One subsystem of SRR9222184.asm1 (Gibbons-Lab/2021_microbiome_course_data), a genome-scale metabolic model of an organism or community that the file does not name: 3 reactions and 3 genes.
The model file names no subsystems; reactions are grouped by the subsystem or pathway that their identifiers have in BiGG, VMH, KEGG or MetaCyc, so a group may be only a fragment of its pathway.

1. GDOCBIK
   Adenosyl cobinamide + GTP <=> Adenosyl cobinamide phosphate + GDP + H+  (cytosol)
   Genes: k79_38_154

2. SAMU3
   S-Adenosyl-L-methionine + 7 H+ + Uroporphyrinogen III => S-Adenosyl-L-homocysteine + Precorrin-1  (cytosol)
   Genes: k79_43_5 or k79_43_7

3. ALMPC
   S-Adenosyl-L-methionine + Precorrin-1 => S-Adenosyl-L-homocysteine + Dihydrosirohydrochlorin + 8 H+  (cytosol)
   Genes: k79_43_5

Genes: k79_43_5, k79_38_154, k79_43_7

Subsystem: Vitamin B12 and protoheme metabolism